242231.10 (emmamglass/PATHGENN): Starch and sucrose metabolism
Organism: Neisseria gonorrhoeae FA 1090
3 reactions and 5 genes.
The model file names no subsystems; reactions are grouped by the subsystem or pathway that their identifiers have in BiGG, VMH, KEGG or MetaCyc, so a group may be only a fragment of its pathway.
Gene identifiers with a prefix, such as ngk:NGK_1865, appear to be sequence matches in KEGG and can belong to other species.

reaction | equation | compartment | EC | gene rule | PMID
Maltose:phosphate 1-beta-D-glucosyltransferase | beta-D-Glucose 1-phosphate + ALPHA-D-GLUCOSE => Maltose + Phosphate | cytosol | 2.4.1.8 | ngk:NGK_1865 or ngk:NGK_1866 or ngk:NGK_1864 | -
beta-D-Glucose 1-phosphate 1,6-phosphomutase | beta-D-Glucose 1-phosphate <=> beta-D-Glucose 6-phosphate | cytosol | 5.4.2.6 | ngk:NGK_1863 | -
UDP glucuronic epimerase | UDPglucuronate <=> UDPgalacturonate | cytosol | 5.1.3.6 | deo:CAY53_10930 | -

Genes: ngk:NGK_1865, ngk:NGK_1866, ngk:NGK_1864, ngk:NGK_1863, deo:CAY53_10930